glyphosate degradation III in Enterococcus faecalis
Subsystem of KB1 (AGStecher/OMM12-Resource), a genome-scale metabolic model of Enterococcus faecalis. It holds 6 reactions and 4 genes.

- H2O + PPi -> 2 Phosphate + H+ in the cytosol. diphosphate phosphohydrolase (EC 3.6.1.1), encoded by QQR12230_1.
- H2O + Triphosphate -> PPi + Phosphate + H+ in the cytosol. Triphosphate phosphohydrolase (EC 3.6.1.1), encoded by QQR12230_1.
- PRPP + Adenine -> PPi + H+ + AMP in the cytosol. AMP:diphosphate phospho-D-ribosyltransferase (EC 2.4.2.8), encoded by QQR11089_1 or QQR12299_1.
- PRPP + Guanine -> PPi + H+ + GMP in the cytosol. GMP:diphosphate 5-phospho-alpha-D-ribosyltransferase (EC 2.4.2.22), encoded by QQR11089_1 or QQR12299_1 or QQR12643_1.
- PRPP + 5-Amino-4-imidazolecarboxyamide -> PPi + H+ + AICAR in the cytosol. 1-(5'-Phosphoribosyl)-5-amino-4-imidazolecarboxamide:pyrophosphate phosphoribosyltransferase (EC 2.4.2.7), encoded by QQR12299_1.
- PPi + H+ + AICAR <-> PRPP + C04051 in the cytosol. adenine phosphoribosyltransferase (EC 2.4.2.7), encoded by QQR12299_1.

Genes: QQR12230_1, QQR11089_1, QQR12299_1, QQR12643_1